Sinorhizobium_meliloti_1021_SEED_model (yw595/SEED): Reactions with no subsystem (part 2 of 4)
Organism: Sinorhizobium meliloti 1021
624 reactions and 458 genes.

reaction | equation | compartment | EC | gene rule | PMID
4-Aminobutanoate:2-oxoglutarate aminotransferase | 2-Oxoglutarate + GABA <=> L-Glutamate + 4-Oxobutanoate | cytosol | 2.6.1.19 | (peg.5044) or (peg.5487) | -
glutathione hydralase (periplasmic) | H2O + GSH <=> L-Glutamate + Cys-Gly | cytosol | 2.3.2.2 | peg.6132 | -
(5-Glutamyl)-peptide:amino-acid 5-glutamyltransferase | L-Glutamate + L-3-Cyanoalanine <=> H2O + gamma-Glutamyl-beta-cyanoalanine | cytosol | 2.3.2.2 | peg.6132 | -
(5-Glutamyl)-peptide:amino-acid 5-glutamyltransferase | L-Glutamate + H+ + L-3-Cyanoalanine => H2O + CO2 + gamma-Glutamyl-3-aminopropiononitrile | cytosol | 2.3.2.2 | peg.6132 | -
4-Hydroxy-L-glutamate:2-oxoglutarate aminotransferase | 2-Oxoglutarate + 4-Hydroxy-L-glutamate <=> L-Glutamate + 4-Hydroxy-2-oxoglutarate | cytosol | 2.6.1.23 | (peg.3017) or (peg.3356) or (peg.3619) or (peg.4585) | -
10-Formyltetrahydrofolate:L-glutamate ligase (ADP-forming) | ATP + L-Glutamate + 10-Formyltetrahydrofolate => ADP + Phosphate + H+ + 10-Formyl-THF-L-glutamate | cytosol | 6.3.2.12 | peg.1325 | -
N-Succinyl-L-2,6-diaminoheptanedioate:2-ocoglytarate | 2-Oxoglutarate + N-Succinyl-L-2,6-diaminopimelate <=> L-Glutamate + N-Succinyl-L-2-amino-6-oxopimelate | cytosol | 2.6.1.17 | GAPFILLING | -
membrane alanyl aminopeptidase | H2O + Cys-Gly <=> Glycine + L-Cysteine | cytosol | 3.4.11.2 | (peg.1443) or (peg.2320) or (peg.2449) or (peg.3021) or (peg.5763) | -
Gly-Phe aminopeptidase | H2O + Gly-Phe <=> Glycine + L-Phenylalanine | cytosol | 3.4.11.2 | (peg.1443) or (peg.2320) or (peg.2449) or (peg.3021) or (peg.5763) | -
aminopeptidase | H2O + gly-asp-L <=> Glycine + L-Aspartate | cytosol | 3.4.13.18 | (peg.1443) or (peg.2320) or (peg.2449) or (peg.3021) or (peg.5763) | -
Gly-Cys aminopeptidase | H2O + Gly-Cys <=> Glycine + L-Cysteine | cytosol | 3.4.11.2 | (peg.1443) or (peg.2320) or (peg.2449) or (peg.3021) or (peg.5763) | -
aminopeptidase | H2O + gly-asn-L <=> Glycine + L-Asparagine | cytosol | - | (peg.1443) or (peg.2320) or (peg.2449) or (peg.3021) or (peg.5763) | -
Gly-Try aminopeptidase | H2O + Gly-Tyr <=> Glycine + L-Tyrosine | cytosol | 3.4.11.2 | (peg.1443) or (peg.2320) or (peg.2449) or (peg.3021) or (peg.5763) | -
aldehyde dehydrogenase (aminoacetaldehyde, NAD) | H2O + NAD + Aminoacetaldehyde <=> NADH + Glycine + 2 H+ | cytosol | - | (peg.1015) or (peg.3645) or (peg.431) | -
Gly-Leu aminopeptidase | H2O + Gly-Leu <=> Glycine + L-Leucine | cytosol | 3.4.11.2 | (peg.1443) or (peg.2320) or (peg.2449) or (peg.3021) or (peg.5763) | -
aminopeptidase | H2O + Gly-Met <=> Glycine + L-Methionine | cytosol | 3.4.13.18 | (peg.1443) or (peg.2320) or (peg.2449) or (peg.3021) or (peg.5763) | -
aminopeptidase | H2O + L-alanylglycine <=> Glycine + L-Alanine | cytosol | 3.4.13.18 | (peg.1443) or (peg.2320) or (peg.2449) or (peg.3021) or (peg.5763) | -
aminopeptidase | H2O + Gly-Gln <=> Glycine + L-Glutamine | cytosol | 3.4.13.18 | (peg.1443) or (peg.2320) or (peg.2449) or (peg.3021) or (peg.5763) | -
Aminoacetic acid:oxygen oxidoreductase (deaminating) | H2O + O2 + Glycine => NH3 + H2O2 + Glyoxalate | cytosol | 1.4.3.3 | peg.6163 | -
aldehyde dehydrogenase (glyoxylate, NAD) | H2O + NAD + Glyoxalate <=> NADH + 2 H+ + Oxalate | cytosol | - | (peg.1015) or (peg.3645) or (peg.431) | -
Glycolate oxidase | Glycolate + Ubiquinone-8 <=> Glyoxalate + Ubiquinol-8 | cytosol | - | peg.2071 and peg.2072 and peg.2073 | -
Glyoxylate carboxy-lyase (dimerizing) | 2 Glyoxalate + H+ => CO2 + Tartronate semialdehyde | cytosol | 4.1.1.47 | peg.6023 | -
(R)-Glycerate:NADP+ oxidoreductase | NADP + Glycerate <=> NADPH + H+ + Tartronate semialdehyde | cytosol | 1.1.1.60 | (peg.127) or (peg.2996) or (peg.3171) or (peg.6010) or (peg.6021) | -
Hydroxypyruvate ketol-isomerase | Hydroxypyruvate <=> Tartronate semialdehyde | cytosol | 5.3.1.22 | (peg.6011) or (peg.6022) | -
Carbon-dioxide:L-glutamine amido-ligase (ADP-forming, | H2O + 2 ATP + L-Glutamine + H2CO3 => 2 ADP + Phosphate + L-Glutamate + H+ + Carbamoylphosphate | cytosol | 6.3.5.5 | peg.2870 and peg.3614 | -
Carbamoyl-phosphate:L-aspartate carbamoyltransferase | L-Aspartate + Carbamoylphosphate => Phosphate + 2 H+ + N-Carbamoyl-L-aspartate | cytosol | 2.1.3.2 | peg.2598 | -
(S)-Dihydroorotate amidohydrolase | H2O + S-Dihydroorotate <=> H+ + N-Carbamoyl-L-aspartate | cytosol | 3.5.2.3 | (peg.1774) or (peg.2597) | -
UDP-N-acetylmuramate:L-alanine ligase (ADP-forming) | ATP + L-Alanine + UDP-MurNAc => ADP + Phosphate + H+ + UDP-N-acetylmuramoyl-L-alanine | cytosol | 6.3.2.8 | peg.3469 | -
UDP-N-acetylmuramoyl-L-alanine:D-glutamate ligase(ADP-forming) | ATP + D-Glutamate + UDP-N-acetylmuramoyl-L-alanine => ADP + Phosphate + H+ + UDP-N-acetylmuramoyl-L-alanyl-D-glutamate | cytosol | 6.3.2.9 | peg.3472 | -
aminopeptidase | H2O + Ala-Leu <=> L-Alanine + L-Leucine | cytosol | 3.4.13.18 | (peg.1443) or (peg.2320) or (peg.2449) or (peg.3021) or (peg.5763) | -
aminopeptidase | H2O + ala-L-asp-L <=> L-Alanine + L-Aspartate | cytosol | 3.4.13.18 | (peg.1443) or (peg.2320) or (peg.2449) or (peg.3021) or (peg.5763) | -
L-Aspartic acid:oxygen oxidoreductase (deaminating) | H2O + O2 + L-Aspartate => NH3 + H2O2 + Oxaloacetate | cytosol | 1.4.3.2 | peg.2389 | -
L-methionine:oxidized-thioredoxin S-oxidoreductase | H2O + L-Methionine + trdox <=> L-Methionine S-oxide + trdrd | cytosol | 1.8.4.13 | (peg.1043) or (peg.1504) | -
hydrogen peroxide reductase (thioredoxin) | H2O2 + trdrd => 2 H2O + trdox | cytosol | 1.11.1.- | peg.1327 | -
2'-Deoxycytidine diphosphate:oxidized-thioredoxin 2'-oxidoreductase | CDP + trdrd => H2O + dCDP + trdox | cytosol | 1.17.4.1 | GAPFILLING | -
thiazole phosphate synthesis | ATP + L-Tyrosine + L-Cysteine + 1-deoxy-D-xylulose5-phosphate => H2O + CO2 + PPi + AMP + L-Alanine + 4-Methyl-5--2-phosphoethyl-thiazole + 4-Hydroxy-benzylalcohol | cytosol | - | (peg.2999 and peg.6164) or (peg.3026 and peg.6164) or (peg.3030 and peg.6164) | -
transport of 4-hydroxybenzyl alcohol [extraorganism-cytosol](passive) | 4-Hydroxy-benzylalcohol [extracellular] <=> 4-Hydroxy-benzylalcohol [cytosol] | several | - | GAPFILLING | -
L-Cysteine L-homocysteine-lyase (deaminating) | H2O + L-Cysteine => NH3 + Pyruvate + H2S | cytosol | 4.4.1.1 | peg.2773 | -
D-Amino acid dehydrogenase | H2O + FAD + D-Alanine <=> NH3 + Pyruvate + FADH2 | cytosol | 1.4.99.1 | (peg.2036) or (peg.4411) | -
Glycolate oxidase | Glycolate + Menaquinone 8 => Glyoxalate + Menaquinol 8 | cytosol | - | peg.2071 and peg.2072 and peg.2073 | -
glycerol-3-phosphate dehydrogenase (menaquinone-8) | Glycerol-3-phosphate + Menaquinone 8 => Glycerone-phosphate + Menaquinol 8 | cytosol | 1.1.99.5 | peg.4309 | -
dihydroorotic acid (menaquinone-8) | S-Dihydroorotate + Menaquinone 8 => Orotate + Menaquinol 8 | cytosol | 1.3.3.1 | peg.1843 | -
Orotidine-5'-phosphate:pyrophosphate phosphoribosyltransferase | PRPP + Orotate => PPi + Orotidylic acid | cytosol | 2.4.2.10 | peg.1775 | -
Orotidine-5'-phosphate carboxy-lyase | H+ + Orotidylic acid => CO2 + UMP | cytosol | 4.1.1.23 | peg.1626 | -
UDPMurAc(oyl-L-Ala-D-gamma-Glu-L-Lys-D-Ala-D-Ala):undecaprenyl- | Undecaprenylphosphate + UDP-N-acetylmuramoyl-L-alanyl-D-glutamyl-6-carboxy-L-lysyl-D-alanyl- D-alanine <=> UMP + Undecaprenyl-diphospho-N-acetylmuramoyl-L-alanyl-D-glutamyl-meso-2-6-diaminopimeloyl-D-alanyl-D-alanine | cytosol | 2.7.8.13 | peg.3473 | -
ATP:nucleoside-phosphate phosphotransferase | ATP + UMP <=> ADP + UDP | cytosol | 2.7.4.4 | peg.2791 | -
UDPMurAc(oyl-L-Ala-D-gamma-Glu-L-Lys-D-Ala-D-Ala):undecaprenyl- | Undecaprenylphosphate + UDPMurAc(oyl-L-Ala-D-gamma-Glu-L-Lys-D-Ala-D-Ala) <=> UMP + MurAc(oyl-L-Ala-D-gamma-Glu-L-Lys-D-Ala-D-Ala)-diphospho- undecaprenol | cytosol | 2.7.8.13 | peg.3473 | -
UDP-N-acetylglucosamine-N-acetylmuramyl-(pentapeptide)pyrophosphoryl-undecaprenol N-acetylglucosamine transferase | UDP-N-acetylglucosamine + MurAc(oyl-L-Ala-D-gamma-Glu-L-Lys-D-Ala-D-Ala)-diphospho- undecaprenol <=> UDP + Undecaprenyl-diphospho-N-acetylmuramoyl-(N-acetylglucosamine)-L-alanyl-gamma-D-glutamyl-L-lysyl-D-alanyl-D-alanine | cytosol | 2.4.1.227 | peg.3470 | -
Undecaprenyl-diphospho-N-acetylmuramoyl-(N-acetylglucosamine)- | ATP + NH3 + Undecaprenyl-diphospho-N-acetylmuramoyl-(N-acetylglucosamine)-L-alanyl-gamma-D-glutamyl-L-lysyl-D-alanyl-D-alanine => ADP + Phosphate + H+ + Undecaprenyl-diphospho-N-acetylmuramoyl-(N-acetylglucosamine)-L-alanyl-D-isoglutaminyl-L-lysyl-D-alanyl-D-alanine | cytosol | 6.3.1.2 | (peg.1384) or (peg.2934) | -
UDP-N-acetylglucosamine-N-acetylmuramyl-(pentapeptide)pyrophosphoryl-undecaprenol N-acetylglucosamine transferase | UDP-N-acetylglucosamine + Undecaprenyl-diphospho-N-acetylmuramoyl-L-alanyl-D-glutamyl-meso-2-6-diaminopimeloyl-D-alanyl-D-alanine <=> UDP + Undecaprenyl-diphospho-N-acetylmuramoyl--N-acetylglucosamine-L-ala-D-glu-meso-2-6-diaminopimeloyl-D-ala-D-ala | cytosol | 2.4.1.227 | peg.3470 | -
Undecaprenyl-diphospho-N-acetylmuramoyl-(N-acetylglucosamine)- | ATP + NH3 + Undecaprenyl-diphospho-N-acetylmuramoyl--N-acetylglucosamine-L-ala-D-glu-meso-2-6-diaminopimeloyl-D-ala-D-ala => ADP + Phosphate + H+ + Undecaprenyl-diphospho-N-acetylmuramoyl-(N-acetylglucosamine)-L-alanyl-D-glutaminyl-meso-2,6-diaminopimeloyl-D-alanyl-D-alanine | cytosol | 6.3.1.2 | (peg.1384) or (peg.2934) | -
NADH dehydrogenase (demethylmenaquinone-8 & 0 protons) | NADH + H+ + 2-Demethylmenaquinone 8 => NAD + 2-Demethylmenaquinol 8 | cytosol | 1.6.5.2, 1.6.5.3 | (peg.3373) or (peg.5790) | -
Glycolate oxidase | Glycolate + 2-Demethylmenaquinone 8 => Glyoxalate + 2-Demethylmenaquinol 8 | cytosol | - | peg.2071 and peg.2072 and peg.2073 | -
S-adenosylmethione:2-demethylmenaquinone methyltransferase | S-Adenosyl-L-methionine + 2-Demethylmenaquinone 8 => S-Adenosyl-homocysteine + H+ + Menaquinone 8 | cytosol | - | peg.1658 | -
3-demethylubiquinone-9 3-o-methyltransferase | S-Adenosyl-L-methionine + 2-Octaprenyl-3-methyl-5-hydroxy-6-methoxy-1,4-benzoquinone <=> S-Adenosyl-homocysteine + Ubiquinone-8 | cytosol | 2.1.1.64 | peg.3909 | -
S-adenosyl-L-methionine:(E)-prop-1-ene-1,2,3-tricarboxylate | S-Adenosyl-L-methionine + trans-Aconitate <=> S-Adenosyl-homocysteine + (E)-3-(Methoxycarbonyl)pent-2-enedioate | cytosol | 2.1.1.144 | peg.2261 | -
Phosphatidylglycerol synthase (n-C18:1) | Glycerol-3-phosphate + CDP-1,2-dioctadec-11-enoylglycerol <=> CMP + Phosphatidylglycerophosphate dioctadec-11-enoyl | cytosol | 2.7.8.5 | (peg.1781) or (peg.2464) | -
phosphatidylglycerol phosphate phosphatase (n-C18:1) | H2O + Phosphatidylglycerophosphate dioctadec-11-enoyl => Phosphate + H+ + Phosphatidylglycerol dioctadec-11-enoyl | cytosol | 3.1.3.27 | peg.4605 | -
Lysophospholipase L2 (2-acylglycerophosphotidate, n-C12:0) | H2O + 2-dodecanoyl-sn-glycerol 3-phosphate <=> H+ + Glycerol-3-phosphate + ddca | cytosol | 3.1.1.5 | (peg.3497) or (peg.4118) | -
glycerol-3-phosphate acyltransferase (C16:1) | Glycerol-3-phosphate + Hexadecenoyl-ACP => ACP + 1-hexadec-9-enoyl-sn-glycerol 3-phosphate | cytosol | 2.3.1.15 | peg.2516 and peg.2596 | -
1-hexadec-7-enoyl-sn-glycerol 3-phosphate O-acyltransferase (n-C16:1) | Hexadecenoyl-ACP + 1-hexadec-9-enoyl-sn-glycerol 3-phosphate => ACP + 1,2-dihexadec-9-enoyl-sn-glycerol 3-phosphate | cytosol | 2.3.1.51 | (peg.1698) or (peg.1782) | -
CDP-diacylglycerol synthetase (n-C16:1) | CTP + 1,2-dihexadec-9-enoyl-sn-glycerol 3-phosphate <=> PPi + CDP-1,2-dihexadec-9-enoylglycerol | cytosol | 2.7.7.41 | (peg.1783) or (peg.2794) | -
Phosphatidylserine syntase (n-C16:1) | L-Serine + CDP-1,2-dihexadec-9-enoylglycerol => CMP + H+ + phosphatidylserine dihexadec-9-enoyl | cytosol | 2.7.8.8 | peg.2416 | -
Phosphatidylserine decarboxylase (n-C16:1) | 2 H+ + phosphatidylserine dihexadec-9-enoyl <=> CO2 + phosphatidylethanolamine dihexadec-9enoyl | cytosol | 4.1.1.65 | peg.2415 | -
Lysophospholipase L2 (2-acylglycerophosphotidate, n-C16:1) | H2O + 2-hexadec-9-enoyl-sn-glycerol 3-phosphate <=> H+ + Glycerol-3-phosphate + hexadecenoate | cytosol | 3.1.1.5 | (peg.3497) or (peg.4118) | -
Lysophospholipase L1 (2-acylglycerophosphotidate, n-C18:1) (periplasm) | H2O + 1-octadec-11-enoyl-sn-glycerol 3-phosphate <=> H+ + Glycerol-3-phosphate + octadecenoate | cytosol | 3.1.1.5 | (peg.3497) or (peg.4118) | -
glycerol-3-phosphate acyltransferase (C18:1) | Glycerol-3-phosphate + Octadecenoyl-ACP => ACP + 1-octadec-11-enoyl-sn-glycerol 3-phosphate | cytosol | 2.3.1.15 | peg.2516 and peg.2596 | -
1-octadec-7-enoyl-sn-glycerol 3-phosphate O-acyltransferase (n-C18:1) | Octadecenoyl-ACP + 1-octadec-11-enoyl-sn-glycerol 3-phosphate => ACP + 1,2-dioctadec-11-enoyl-sn-glycerol 3-phosphate | cytosol | 2.3.1.51 | (peg.1698) or (peg.1782) | -
CDP-diacylglycerol synthetase (n-C18:1) | CTP + 1,2-dioctadec-11-enoyl-sn-glycerol 3-phosphate <=> PPi + CDP-1,2-dioctadec-11-enoylglycerol | cytosol | 2.7.7.41 | (peg.1783) or (peg.2794) | -
Phosphatidylserine syntase (n-C18:1) | L-Serine + CDP-1,2-dioctadec-11-enoylglycerol => CMP + H+ + phosphatidylserine dioctadec-11-enoyl | cytosol | 2.7.8.8 | peg.2416 | -
Phosphatidylserine decarboxylase (n-C18:1) | 2 H+ + phosphatidylserine dioctadec-11-enoyl <=> CO2 + phosphatidylethanolamine dioctadec-11-enoyl | cytosol | 4.1.1.65 | peg.2415 | -
Lysophospholipase L1 (2-acylglycerophosphoglycerol, n-C18:1) (periplasm) | H2O + 1-Acyl-sn-glycero-3-phosphoglycerol octadec-11-enoyl <=> H+ + Glycerophosphoglycerol + octadecenoate | cytosol | 3.1.1.5 | (peg.3497) or (peg.4118) | -
Lysophospholipase L1 (2-acylglycerophosphoglycerol, n-C16:1) (periplasm) | H2O + 1-Acyl-sn-glycero-3-phosphoglycerol hexadec-9-enoyl <=> H+ + Glycerophosphoglycerol + hexadecenoate | cytosol | 3.1.1.5 | (peg.3497) or (peg.4118) | -
Lysophospholipase L2 (2-acylglycerophosphoglycerol, n-C12:0) | H2O + 2-Acyl-sn-glycero-3-phosphoglycerol dodecanoyl <=> H+ + ddca + Glycerophosphoglycerol | cytosol | 3.1.1.5 | (peg.3497) or (peg.4118) | -
Lysophospholipase L2 (2-acylglycerophosphoethanolamine, n-C12:0) | H2O + 2-Acyl-sn-glycero-3-phosphoethanolamine dodecanoyl <=> H+ + Glycerophosphoethanolamine + ddca | cytosol | 3.1.1.5 | (peg.3497) or (peg.4118) | -
Lysophospholipase L2 (2-acylglycerophosphoethanolamine, n-C16:0) | H2O + 2-Acyl-sn-glycero-3-phosphoethanolamine (n-C16:0) <=> H+ + Palmitate + Glycerophosphoethanolamine | cytosol | 3.1.1.5 | (peg.3497) or (peg.4118) | -
Lysophospholipase L2 (2-acylglycerophosphoglycerol, n-C16:0) | H2O + 2-Acyl-sn-glycero-3-phosphoglycerol hexadecanoyl <=> H+ + Palmitate + Glycerophosphoglycerol | cytosol | 3.1.1.5 | (peg.3497) or (peg.4118) | -
Lysophospholipase L2 (2-acylglycerophosphoglycerol, n-C16:1) | H2O + 2-Acyl-sn-glycero-3-phosphoglycerol hexadec-9-enoyl <=> H+ + Glycerophosphoglycerol + hexadecenoate | cytosol | 3.1.1.5 | (peg.3497) or (peg.4118) | -
Lysophospholipase L2 (2-acylglycerophosphoglycerol, n-C14:1) | H2O + 2-Acyl-sn-glycero-3-phosphoglycerol tetradec-7-enoyl <=> H+ + Glycerophosphoglycerol + tetradecenoate | cytosol | 3.1.1.5 | (peg.3497) or (peg.4118) | -
Lysophospholipase L1 (2-acylglycerophosphoglycerol, n-C14:1) (periplasm) | H2O + 1-Acyl-sn-glycero-3-phosphoglycerol tetradec-7-enoyl <=> H+ + Glycerophosphoglycerol + tetradecenoate | cytosol | 3.1.1.5 | (peg.3497) or (peg.4118) | -
Lysophospholipase L1 (2-acylglycerophosphoglycerol, n-C14:0) (periplasm) | H2O + 1-Acyl-sn-glycero-3-phosphoglycerol tetradecanoyl <=> H+ + Glycerophosphoglycerol + Myristic acid | cytosol | 3.1.1.5 | (peg.3497) or (peg.4118) | -
Lysophospholipase L1 (2-acylglycerophosphoglycerol, n-C18:0) (periplasm) | H2O + 1-Acyl-sn-glycero-3-phosphoglycerol octadecanoyl <=> H+ + ocdca + Glycerophosphoglycerol | cytosol | 3.1.1.5 | (peg.3497) or (peg.4118) | -
fatty-acid--CoA ligase (octadecanoate) | ATP + CoA + H+ + ocdca => PPi + AMP + strcoa | cytosol | 6.2.1.3 | (peg.1778) or (peg.2455) | -
Lysophospholipase L2 (2-acylglycerophosphoethanolamine, n-C18:0) | H2O + 2-Acyl-sn-glycero-3-phosphoethanolamine (n-C18:0) <=> H+ + Glycerophosphoethanolamine + ocdca | cytosol | 3.1.1.5 | (peg.3497) or (peg.4118) | -
Lysophospholipase L1 (2-acylglycerophosphoethanolamine, n-C14:0) (periplasm) | H2O + 1-Acyl-sn-glycero-3-phosphoethanolamine tetradecanoyl <=> H+ + Glycerophosphoethanolamine + Myristic acid | cytosol | 3.1.1.5 | (peg.3497) or (peg.4118) | -
Lysophospholipase L2 (2-acylglycerophosphoethanolamine, n-C14:0) | H2O + 2-Acyl-sn-glycero-3-phosphoethanolamine tetradecanoyl <=> H+ + Glycerophosphoethanolamine + Myristic acid | cytosol | 3.1.1.5 | (peg.3497) or (peg.4118) | -
fatty-acid--CoA ligase (tetradecanoate) | ATP + CoA + H+ + Myristic acid => PPi + AMP + Myristoyl-CoA | cytosol | 6.2.1.3 | (peg.1778) or (peg.2455) | -
Lysophospholipase L2 (2-acylglycerophosphoglycerol, n-C14:0) | H2O + 2-Acyl-sn-glycero-3-phosphoglycerol tetradecanoyl <=> H+ + Glycerophosphoglycerol + Myristic acid | cytosol | 3.1.1.5 | (peg.3497) or (peg.4118) | -
Lysophospholipase L2 (2-acylglycerophosphoglycerol, n-C18:0) | H2O + 2-Acyl-sn-glycero-3-phosphoglycerol octadecanoyl <=> H+ + ocdca + Glycerophosphoglycerol | cytosol | 3.1.1.5 | (peg.3497) or (peg.4118) | -
Phospholipase A2 (phosphatidylglycerol, n-C18:0) (periplasm) | H2O + Phosphatidylglycerol dioctadecanoyl <=> H+ + ocdca + 1-Acyl-sn-glycero-3-phosphoglycerol octadecanoyl | cytosol | 3.1.1.4 | GAPFILLING | -
fatty-acid--CoA ligase (hexadecenoate), peroxisomal | ATP + CoA + H+ + hexadecenoate => PPi + AMP + Hexadecenoyl-CoA | cytosol | 6.2.1.3 | (peg.1778) or (peg.2455) | -
fatty-acid--CoA ligase (octadecenoate) | ATP + CoA + H+ + octadecenoate => PPi + AMP + Octadecenoyl-CoA | cytosol | 6.2.1.3 | (peg.1778) or (peg.2455) | -
4-methyl-3-oxo-hexanoyl-ACP:NADP+ oxidoreductase | NADPH + H+ + 4-methyl-3-oxo-hexanoyl-ACP <=> NADP + 4-methyl-3-hydroxy-hexanoyl-ACP | cytosol | 1.1.1.0 | (peg.1656) or (peg.2436) or (peg.4590) or (peg.467) or (peg.765) | -
4-methyl-3-hydroxy-hexanoyl-ACP hydro-lyase | 4-methyl-3-hydroxy-hexanoyl-ACP <=> H2O + 4-methyl-trans-hex-2-enoyl-ACP | cytosol | 4.2.1.0 | peg.2798 | -
4-methyl-trans-hex-2-enoyl-ACP:NADP+ oxidoreductase (A-specific) | NADPH + H+ + 4-methyl-trans-hex-2-enoyl-ACP => NADP + 4-methyl-hexanoyl-ACP | cytosol | 1.3.1.0 | peg.5110 | -
4-methyl-hexanoyl-ACP:malonyl-[acyl-carrier-protein] C-acyltransferase (decarboxylating) | H+ + Malonyl-acyl-carrierprotein- + 4-methyl-hexanoyl-ACP => CO2 + ACP + 6-methyl-3-oxo-octanoyl-ACP | cytosol | 2.3.1.0 | (peg.2438 and peg.2517) or (peg.2517 and peg.3233) or (peg.2517 and peg.466) | -
6-methyl-3-oxo-octanoyl-ACP:NADP+ oxidoreductase | NADPH + H+ + 6-methyl-3-oxo-octanoyl-ACP <=> NADP + 6-methyl-3-hydroxy-octanoyl-ACP | cytosol | 1.1.1.0 | (peg.1656) or (peg.2436) or (peg.4590) or (peg.467) or (peg.765) | -
6-methyl-3-hydroxy-octanoyl-ACP hydro-lyase | 6-methyl-3-hydroxy-octanoyl-ACP <=> H2O + 6-methyl-trans-oct-2-enoyl-ACP | cytosol | 4.2.1.0 | peg.2798 | -
6-methyl-trans-oct-2-enoyl-ACP:NAD+ oxidoreductase (A-specific) | NADH + H+ + 6-methyl-trans-oct-2-enoyl-ACP => NAD + 6-methyl-octanoyl-ACP | cytosol | 1.3.1.0 | (peg.1540) or (peg.2192) | -
6-methyl-octanoyl-ACP:malonyl-[acyl-carrier-protein] C-acyltransferase (decarboxylating) | H+ + Malonyl-acyl-carrierprotein- + 6-methyl-octanoyl-ACP => CO2 + ACP + 8-methyl-3-oxo-decanoyl-ACP | cytosol | 2.3.1.0 | (peg.2438 and peg.2517) or (peg.2517 and peg.3233) or (peg.2517 and peg.466) | -
8-methyl-3-oxo-decanoyl-ACP:NADP+ oxidoreductase | NADPH + H+ + 8-methyl-3-oxo-decanoyl-ACP <=> NADP + 8-methyl-3-hydroxy-decanoyl-ACP | cytosol | 1.1.1.0 | (peg.1656) or (peg.2436) or (peg.4590) or (peg.467) or (peg.765) | -
8-methyl-3-hydroxy-decanoyl-ACP hydro-lyase | 8-methyl-3-hydroxy-decanoyl-ACP <=> H2O + 8-methyl-trans-dec-2-enoyl-ACP | cytosol | 4.2.1.0 | peg.2798 | -
8-methyl-trans-dec-2-enoyl-ACP:NADP+ oxidoreductase (A-specific) | NADPH + H+ + 8-methyl-trans-dec-2-enoyl-ACP => NADP + 8-methyl-decanoyl-ACP | cytosol | 1.3.1.0 | peg.5110 | -
8-methyl-decanoyl-ACP:malonyl-[acyl-carrier-protein] C-acyltransferase (decarboxylating) | H+ + Malonyl-acyl-carrierprotein- + 8-methyl-decanoyl-ACP => CO2 + ACP + 10-methyl-3-oxo-dodecanoyl-ACP | cytosol | 2.3.1.0 | (peg.2438 and peg.2517) or (peg.2517 and peg.3233) or (peg.2517 and peg.466) | -
10-methyl-3-oxo-dodecanoyl-ACP:NADP+ oxidoreductase | NADPH + H+ + 10-methyl-3-oxo-dodecanoyl-ACP <=> NADP + 10-methyl-3-hydroxy-dodecanoyl-ACP | cytosol | 1.1.1.0 | (peg.1656) or (peg.2436) or (peg.4590) or (peg.467) or (peg.765) | -
10-methyl-3-hydroxy-dodecanoyl-ACP hydro-lyase | 10-methyl-3-hydroxy-dodecanoyl-ACP <=> H2O + 10-methyl-trans-dodec-2-enoyl-ACP | cytosol | 4.2.1.0 | peg.2798 | -
10-methyl-trans-dodec-2-enoyl-ACP:NADP+ oxidoreductase (A-specific) | NADPH + H+ + 10-methyl-trans-dodec-2-enoyl-ACP => NADP + 10-methyl-dodecanoyl-ACP | cytosol | 1.3.1.0 | peg.5110 | -
10-methyl-dodecanoyl-ACP:malonyl-[acyl-carrier-protein] C-acyltransferase (decarboxylating) | H+ + Malonyl-acyl-carrierprotein- + 10-methyl-dodecanoyl-ACP => CO2 + ACP + 12-methyl-3-oxo-tetra-decanoyl-ACP | cytosol | 2.3.1.0 | (peg.2438 and peg.2517) or (peg.2517 and peg.3233) or (peg.2517 and peg.466) | -
12-methyl-3-oxo-tetra-decanoyl-ACP:NADP+ oxidoreductase | NADPH + H+ + 12-methyl-3-oxo-tetra-decanoyl-ACP <=> NADP + 12-methyl-3-hydroxy-tetra-decanoyl-ACP | cytosol | 1.1.1.0 | (peg.1656) or (peg.2436) or (peg.4590) or (peg.467) or (peg.765) | -
12-methyl-3-hydroxy-tetra-decanoyl-ACP hydro-lyase | 12-methyl-3-hydroxy-tetra-decanoyl-ACP <=> H2O + 12-methyl-trans-tetra-dec-2-enoyl-ACP | cytosol | 4.2.1.0 | peg.2798 | -
12-methyl-trans-tetra-dec-2-enoyl-ACP:NADP+ oxidoreductase (A-specific) | NADPH + H+ + 12-methyl-trans-tetra-dec-2-enoyl-ACP => NADP + 12-methyl-tetra-decanoyl-ACP | cytosol | 1.3.1.0 | peg.5110 | -
12-methyl-tetra-decanoyl-ACP:malonyl-[acyl-carrier-protein] C-acyltransferase (decarboxylating) | H+ + Malonyl-acyl-carrierprotein- + 12-methyl-tetra-decanoyl-ACP => CO2 + ACP + 14-methyl-3-oxo-hexa-decanoyl-ACP | cytosol | 2.3.1.0 | (peg.2438 and peg.2517) or (peg.2517 and peg.3233) or (peg.2517 and peg.466) | -
14-methyl-3-oxo-hexa-decanoyl-ACP:NADP+ oxidoreductase | NADPH + H+ + 14-methyl-3-oxo-hexa-decanoyl-ACP <=> NADP + 14-methyl-3-hydroxy-hexa-decanoyl-ACP | cytosol | 1.1.1.0 | (peg.1656) or (peg.2436) or (peg.4590) or (peg.467) or (peg.765) | -
14-methyl-3-hydroxy-hexa-decanoyl-ACP hydro-lyase | 14-methyl-3-hydroxy-hexa-decanoyl-ACP <=> H2O + 14-methyl-trans-hexa-dec-2-enoyl-ACP | cytosol | 4.2.1.0 | peg.2798 | -
14-methyl-trans-hexa-dec-2-enoyl-ACP:NAD+ oxidoreductase (A-specific) | NADH + H+ + 14-methyl-trans-hexa-dec-2-enoyl-ACP => NAD + 14-methyl-hexa-decanoyl-ACP | cytosol | 1.3.1.0 | (peg.1540) or (peg.2192) | -
14-methyl-trans-hexa-dec-2-enoyl-ACP:NADP+ oxidoreductase (A-specific) | NADPH + H+ + 14-methyl-trans-hexa-dec-2-enoyl-ACP => NADP + 14-methyl-hexa-decanoyl-ACP | cytosol | 1.3.1.0 | peg.5110 | -
12-methyl-trans-tetra-dec-2-enoyl-ACP:NAD+ oxidoreductase (A-specific) | NADH + H+ + 12-methyl-trans-tetra-dec-2-enoyl-ACP => NAD + 12-methyl-tetra-decanoyl-ACP | cytosol | 1.3.1.0 | (peg.1540) or (peg.2192) | -
10-methyl-trans-dodec-2-enoyl-ACP:NAD+ oxidoreductase (A-specific) | NADH + H+ + 10-methyl-trans-dodec-2-enoyl-ACP => NAD + 10-methyl-dodecanoyl-ACP | cytosol | 1.3.1.0 | (peg.1540) or (peg.2192) | -
8-methyl-trans-dec-2-enoyl-ACP:NAD+ oxidoreductase (A-specific) | NADH + H+ + 8-methyl-trans-dec-2-enoyl-ACP => NAD + 8-methyl-decanoyl-ACP | cytosol | 1.3.1.0 | (peg.1540) or (peg.2192) | -
6-methyl-trans-oct-2-enoyl-ACP:NADP+ oxidoreductase (A-specific) | NADPH + H+ + 6-methyl-trans-oct-2-enoyl-ACP => NADP + 6-methyl-octanoyl-ACP | cytosol | 1.3.1.0 | peg.5110 | -
4-methyl-trans-hex-2-enoyl-ACP:NAD+ oxidoreductase (A-specific) | NADH + H+ + 4-methyl-trans-hex-2-enoyl-ACP => NAD + 4-methyl-hexanoyl-ACP | cytosol | 1.3.1.0 | (peg.1540) or (peg.2192) | -
palmitoyl-1-acylglycerol-3-phosphate O-acyltransferase | Palmitoyl-CoA + 1-hexadecanoyl-sn-glycerol 3-phosphate => CoA + 1,2-dihexadecanoyl-sn-glycerol 3-phosphate | cytosol | 2.3.1.51 | (peg.1698) or (peg.1782) | -
CDP-diacylglycerol synthetase (n-C16:0) | CTP + 1,2-dihexadecanoyl-sn-glycerol 3-phosphate <=> PPi + CDP-1,2-dihexadecanoylglycerol | cytosol | 2.7.7.41 | (peg.1783) or (peg.2794) | -
Phosphatidylserine syntase (n-C16:0) | L-Serine + CDP-1,2-dihexadecanoylglycerol => CMP + H+ + phosphatidylserine dihexadecanoyl | cytosol | 2.7.8.8 | peg.2416 | -
Phosphatidylserine decarboxylase (n-C16:0) | 2 H+ + phosphatidylserine dihexadecanoyl <=> CO2 + phosphatidylethanolamine dihexadecanoyl | cytosol | 4.1.1.65 | peg.2415 | -
1-hexadecanoyl-sn-glycerol 3-phosphate O-acyltransferase (n-C16:0) | Palmitoyl-ACP + 1-hexadecanoyl-sn-glycerol 3-phosphate => ACP + 1,2-dihexadecanoyl-sn-glycerol 3-phosphate | cytosol | 2.3.1.51 | (peg.1698) or (peg.1782) | -
1-tetradecanoyl-sn-glycerol 3-phosphate O-acyltransferase (n-C14:0) | Myristoyl-ACP + 1-tetradecanoyl-sn-glycerol 3-phosphate => ACP + 1,2-ditetradecanoyl-sn-glycerol 3-phosphate | cytosol | 2.3.1.51 | (peg.1698) or (peg.1782) | -
5-methyl-3-oxo-hexanoyl-ACP:NADP+ oxidoreductase | NADPH + H+ + 5-methyl-3-oxo-hexanoyl-ACP <=> NADP + 5-methyl-3-hydroxy-hexanoyl-ACP | cytosol | 1.1.1.0 | (peg.1656) or (peg.2436) or (peg.4590) or (peg.467) or (peg.765) | -
5-methyl-3-hydroxy-hexanoyl-ACP hydro-lyase | 5-methyl-3-hydroxy-hexanoyl-ACP <=> H2O + 5-methyl-trans-hex-2-enoyl-ACP | cytosol | 4.2.1.0 | peg.2798 | -
5-methyl-trans-hex-2-enoyl-ACP:NADP+ oxidoreductase (A-specific) | NADPH + H+ + 5-methyl-trans-hex-2-enoyl-ACP => NADP + 5-methyl-hexanoyl-ACP | cytosol | 1.3.1.0 | peg.5110 | -
5-methyl-hexanoyl-ACP:malonyl-[acyl-carrier-protein] C-acyltransferase (decarboxylating) | H+ + Malonyl-acyl-carrierprotein- + 5-methyl-hexanoyl-ACP => CO2 + ACP + 7-methyl-3-oxo-octanoyl-ACP | cytosol | 2.3.1.0 | (peg.2438 and peg.2517) or (peg.2517 and peg.3233) or (peg.2517 and peg.466) | -
7-methyl-3-oxo-octanoyl-ACP:NADP+ oxidoreductase | NADPH + H+ + 7-methyl-3-oxo-octanoyl-ACP <=> NADP + 7-methyl-3-hydroxy-octanoyl-ACP | cytosol | 1.1.1.0 | (peg.1656) or (peg.2436) or (peg.4590) or (peg.467) or (peg.765) | -
7-methyl-3-hydroxy-octanoyl-ACP hydro-lyase | 7-methyl-3-hydroxy-octanoyl-ACP <=> H2O + 7-methyl-trans-oct-2-enoyl-ACP | cytosol | 4.2.1.0 | peg.2798 | -
7-methyl-trans-oct-2-enoyl-ACP:NADP+ oxidoreductase (A-specific) | NADPH + H+ + 7-methyl-trans-oct-2-enoyl-ACP => NADP + 7-methyl-octanoyl-ACP | cytosol | 1.3.1.0 | peg.5110 | -
7-methyl-octanoyl-ACP:malonyl-[acyl-carrier-protein] C-acyltransferase (decarboxylating) | H+ + Malonyl-acyl-carrierprotein- + 7-methyl-octanoyl-ACP => CO2 + ACP + 9-methyl-3-oxo-decanoyl-ACP | cytosol | 2.3.1.0 | (peg.2438 and peg.2517) or (peg.2517 and peg.3233) or (peg.2517 and peg.466) | -
9-methyl-3-oxo-decanoyl-ACP:NADP+ oxidoreductase | NADPH + H+ + 9-methyl-3-oxo-decanoyl-ACP <=> NADP + 9-methyl-3-hydroxy-decanoyl-ACP | cytosol | 1.1.1.0 | (peg.1656) or (peg.2436) or (peg.4590) or (peg.467) or (peg.765) | -
9-methyl-3-hydroxy-decanoyl-ACP hydro-lyase | 9-methyl-3-hydroxy-decanoyl-ACP <=> H2O + 9-methyl-trans-dec-2-enoyl-ACP | cytosol | 4.2.1.0 | peg.2798 | -
9-methyl-trans-dec-2-enoyl-ACP:NAD+ oxidoreductase (A-specific) | NADH + H+ + 9-methyl-trans-dec-2-enoyl-ACP => NAD + 9-methyl-decanoyl-ACP | cytosol | 1.3.1.0 | (peg.1540) or (peg.2192) | -
9-methyl-decanoyl-ACP:malonyl-[acyl-carrier-protein] C-acyltransferase (decarboxylating) | H+ + Malonyl-acyl-carrierprotein- + 9-methyl-decanoyl-ACP => CO2 + ACP + 11-methyl-3-oxo-dodecanoyl-ACP | cytosol | 2.3.1.0 | (peg.2438 and peg.2517) or (peg.2517 and peg.3233) or (peg.2517 and peg.466) | -
11-methyl-3-oxo-dodecanoyl-ACP:NADP+ oxidoreductase | NADPH + H+ + 11-methyl-3-oxo-dodecanoyl-ACP <=> NADP + 11-methyl-3-hydroxy-dodecanoyl-ACP | cytosol | 1.1.1.0 | (peg.1656) or (peg.2436) or (peg.4590) or (peg.467) or (peg.765) | -
11-methyl-3-hydroxy-dodecanoyl-ACP hydro-lyase | 11-methyl-3-hydroxy-dodecanoyl-ACP <=> H2O + 11-methyl-trans-dodec-2-enoyl-ACP | cytosol | 4.2.1.0 | peg.2798 | -
11-methyl-trans-dodec-2-enoyl-ACP:NAD+ oxidoreductase (A-specific) | NADH + H+ + 11-methyl-trans-dodec-2-enoyl-ACP => NAD + 11-methyl-dodecanoyl-ACP | cytosol | 1.3.1.0 | (peg.1540) or (peg.2192) | -
11-methyl-dodecanoyl-ACP:malonyl-[acyl-carrier-protein] C-acyltransferase (decarboxylating) | H+ + Malonyl-acyl-carrierprotein- + 11-methyl-dodecanoyl-ACP => CO2 + ACP + 13-methyl-3-oxo-tetra-decanoyl-ACP | cytosol | 2.3.1.0 | (peg.2438 and peg.2517) or (peg.2517 and peg.3233) or (peg.2517 and peg.466) | -
13-methyl-3-oxo-tetra-decanoyl-ACP:NADP+ oxidoreductase | NADPH + H+ + 13-methyl-3-oxo-tetra-decanoyl-ACP <=> NADP + 13-methyl-3-hydroxy-tetra-decanoyl-ACP | cytosol | 1.1.1.0 | (peg.1656) or (peg.2436) or (peg.4590) or (peg.467) or (peg.765) | -
13-methyl-3-hydroxy-tetra-decanoyl-ACP hydro-lyase | 13-methyl-3-hydroxy-tetra-decanoyl-ACP <=> H2O + 13-methyl-trans-tetra-dec-2-enoyl-ACP | cytosol | 4.2.1.0 | peg.2798 | -
13-methyl-trans-tetra-dec-2-enoyl-ACP:NAD+ oxidoreductase (A-specific) | NADH + H+ + 13-methyl-trans-tetra-dec-2-enoyl-ACP => NAD + 13-methyl-tetra-decanoyl-ACP | cytosol | 1.3.1.0 | (peg.1540) or (peg.2192) | -
13-methyl-tetra-decanoyl-ACP:malonyl-[acyl-carrier-protein] C-acyltransferase (decarboxylating) | H+ + Malonyl-acyl-carrierprotein- + 13-methyl-tetra-decanoyl-ACP => CO2 + ACP + 15-methyl-3-oxo-hexa-decanoyl-ACP | cytosol | 2.3.1.0 | (peg.2438 and peg.2517) or (peg.2517 and peg.3233) or (peg.2517 and peg.466) | -
15-methyl-3-oxo-hexa-decanoyl-ACP:NADP+ oxidoreductase | NADPH + H+ + 15-methyl-3-oxo-hexa-decanoyl-ACP <=> NADP + 15-methyl-3-hydroxy-hexa-decanoyl-ACP | cytosol | 1.1.1.0 | (peg.1656) or (peg.2436) or (peg.4590) or (peg.467) or (peg.765) | -
15-methyl-3-hydroxy-hexa-decanoyl-ACP hydro-lyase | 15-methyl-3-hydroxy-hexa-decanoyl-ACP <=> H2O + 15-methyl-trans-hexa-dec-2-enoyl-ACP | cytosol | 4.2.1.0 | peg.2798 | -
15-methyl-trans-hexa-dec-2-enoyl-ACP:NAD+ oxidoreductase (A-specific) | NADH + H+ + 15-methyl-trans-hexa-dec-2-enoyl-ACP => NAD + 15-methyl-hexa-decanoyl-ACP | cytosol | 1.3.1.0 | (peg.1540) or (peg.2192) | -
15-methyl-trans-hexa-dec-2-enoyl-ACP:NADP+ oxidoreductase (A-specific) | NADPH + H+ + 15-methyl-trans-hexa-dec-2-enoyl-ACP => NADP + 15-methyl-hexa-decanoyl-ACP | cytosol | 1.3.1.0 | peg.5110 | -
13-methyl-trans-tetra-dec-2-enoyl-ACP:NADP+ oxidoreductase (A-specific) | NADPH + H+ + 13-methyl-trans-tetra-dec-2-enoyl-ACP => NADP + 13-methyl-tetra-decanoyl-ACP | cytosol | 1.3.1.0 | peg.5110 | -
11-methyl-trans-dodec-2-enoyl-ACP:NADP+ oxidoreductase (A-specific) | NADPH + H+ + 11-methyl-trans-dodec-2-enoyl-ACP => NADP + 11-methyl-dodecanoyl-ACP | cytosol | 1.3.1.0 | peg.5110 | -
9-methyl-trans-dec-2-enoyl-ACP:NADP+ oxidoreductase (A-specific) | NADPH + H+ + 9-methyl-trans-dec-2-enoyl-ACP => NADP + 9-methyl-decanoyl-ACP | cytosol | 1.3.1.0 | peg.5110 | -
7-methyl-trans-oct-2-enoyl-ACP:NAD+ oxidoreductase (A-specific) | NADH + H+ + 7-methyl-trans-oct-2-enoyl-ACP => NAD + 7-methyl-octanoyl-ACP | cytosol | 1.3.1.0 | (peg.1540) or (peg.2192) | -
5-methyl-trans-hex-2-enoyl-ACP:NAD+ oxidoreductase (A-specific) | NADH + H+ + 5-methyl-trans-hex-2-enoyl-ACP => NAD + 5-methyl-hexanoyl-ACP | cytosol | 1.3.1.0 | (peg.1540) or (peg.2192) | -
4-methyl-3-oxo-pentanoyl-ACP:NADP+ oxidoreductase | NADPH + H+ + 4-methyl-3-oxo-pentanoyl-ACP <=> NADP + 4-methyl-3-hydroxy-pentanoyl-ACP | cytosol | 1.1.1.0 | (peg.1656) or (peg.2436) or (peg.4590) or (peg.467) or (peg.765) | -
4-methyl-3-hydroxy-pentanoyl-ACP hydro-lyase | 4-methyl-3-hydroxy-pentanoyl-ACP <=> H2O + 4-methyl-trans-pent-2-enoyl-ACP | cytosol | 4.2.1.0 | peg.2798 | -
4-methyl-trans-pent-2-enoyl-ACP:NADP+ oxidoreductase (A-specific) | NADPH + H+ + 4-methyl-trans-pent-2-enoyl-ACP => NADP + 4-methyl-pentanoyl-ACP | cytosol | 1.3.1.0 | peg.5110 | -
4-methyl-pentanoyl-ACP:malonyl-[acyl-carrier-protein] C-acyltransferase (decarboxylating) | H+ + Malonyl-acyl-carrierprotein- + 4-methyl-pentanoyl-ACP => CO2 + ACP + 6-methyl-3-oxo-heptanoyl-ACP | cytosol | 2.3.1.0 | (peg.2438 and peg.2517) or (peg.2517 and peg.3233) or (peg.2517 and peg.466) | -
6-methyl-3-oxo-heptanoyl-ACP:NADP+ oxidoreductase | NADPH + H+ + 6-methyl-3-oxo-heptanoyl-ACP <=> NADP + 6-methyl-3-hydroxy-heptanoyl-ACP | cytosol | 1.1.1.0 | (peg.1656) or (peg.2436) or (peg.4590) or (peg.467) or (peg.765) | -
6-methyl-3-hydroxy-heptanoyl-ACP hydro-lyase | 6-methyl-3-hydroxy-heptanoyl-ACP <=> H2O + 6-methyl-trans-hept-2-enoyl-ACP | cytosol | 4.2.1.0 | peg.2798 | -
6-methyl-trans-hept-2-enoyl-ACP:NAD+ oxidoreductase (A-specific) | NADH + H+ + 6-methyl-trans-hept-2-enoyl-ACP => NAD + 6-methyl-heptanoyl-ACP | cytosol | 1.3.1.0 | (peg.1540) or (peg.2192) | -
6-methyl-heptanoyl-ACP:malonyl-[acyl-carrier-protein] C-acyltransferase (decarboxylating) | H+ + Malonyl-acyl-carrierprotein- + 6-methyl-heptanoyl-ACP => CO2 + ACP + 8-methyl-3-oxo-nonanoyl-ACP | cytosol | 2.3.1.0 | (peg.2438 and peg.2517) or (peg.2517 and peg.3233) or (peg.2517 and peg.466) | -